iDT1294Photo (wasd-2025/PNSB): Lipopolysaccharide/O-antigen Biosynthesis
Organism: an organism or community that the file does not name
13 reactions and 25 genes.
The model file names no subsystems; reactions are grouped by the subsystem or pathway that their identifiers have in BiGG, VMH, KEGG or MetaCyc, so a group may be only a fragment of its pathway.

reaction | equation | compartment | EC | gene rule | PMID
UAGAAT2: UDP-N-acetylglucosamine acyltransferase (Synechococcus elongatus 7942) | UDP-N-acetyl-D-glucosamine + R-3-hydroxypalmitoyl-[acyl-carrier protein] => Acyl carrier protein + UDP-3-O-(3-hydroxyhexadecanoyl)-N-acetylglucosamine | unknown | - | RPE_RS06585 | -
UHGADA2: UDP-3-O-acetylglucosamine deacetylase (Synechococcus elongatus 7942) | H2O + UDP-3-O-(3-hydroxyhexadecanoyl)-N-acetylglucosamine => UDP-3-O-(3-hydroxyhexadecanoyl)-D-glucosamine + Acetate | unknown | - | RPE_RS10625 | -
U23GAAT2: UDP-3-O-(3-hydroxypalmitoyl)glucosamine acyltransferase (Synechococcus elongatus 7942) | UDP-3-O-(3-hydroxyhexadecanoyl)-D-glucosamine + R-3-hydroxypalmitoyl-[acyl-carrier protein] => Acyl carrier protein + H+ + UDP-2,3-bis(3-hydroxyhexadecanoyl)glucosamine | unknown | - | RPE_RS12850 or RPE_RS12980 | -
LPADSS2: Lipid A disaccaride synthase (Synechococcus elongatus 7942) | 2,3-Bis(3-hydroxyhexadecanoyl)-beta-D-glucosaminyl 1-phosphate + UDP-2,3-bis(3-hydroxyhexadecanoyl)glucosamine => UDP + H+ + Lipid A Disaccharide (cyanobacterial) | unknown | - | RPE_RS12870 | -
MOAT_1: 3-deoxy-D-manno-octulosonic acid transferase | Lipid A Disaccharide (cyanobacterial) + CMP-3-deoxy-D-manno-octulosonate => CMP + KDO-lipid IV A (Synechococcus elongatus 7942) | unknown | - | RPE_RS04435 | -
ICLIPAS: Inner core lipid A biosynthesis | 0.3128 GDP-L-fucose + 0.0865 KDO-lipid IV A (Synechococcus elongatus 7942) + 0.0558 Undecaprenyl-diphospho-N-acetylglucosamine-N-acetylmannosamine => 0.3128 GDP + 0.0558 Undecaprenyl diphosphate + Inner core oligosaccharide lipid A (Synechococcus elongatus 7942) | unknown | - | RPE_RS07285 or (RPE_RS07590 and RPE_RS04030 and RPE_RS05485) or RPE_RS14270 | -
ICLIPAabcpp: Inner core lipid A transport (periplasm) | H2O + ATP + Inner core oligosaccharide lipid A (Synechococcus elongatus 7942) => Phosphate + ADP + H+ + Inner core oligosaccharide lipid A (Synechococcus elongatus 7942) | unknown | - | RPE_RS00525 or RPE_RS01505 or RPE_RS01525 or RPE_RS02580 or RPE_RS03275 or RPE_RS05470 | -
OANTILpp: O-antigen ligation (periplasm) | Inner core oligosaccharide lipid A (Synechococcus elongatus 7942) + O-antigen oligosaccharide (Synechococcus elongatus 7942) => H2O + O-antigen bound to core oligosaccharide lipid A (Synechococcus elongatus 7942) | unknown | - | RPE_RS01130 or RPE_RS01505 or RPE_RS03275 or RPE_RS15585 or RPE_RS15690 or RPE_RS16590 or RPE_RS19265 or RPE_RS21185 | -
COLIPAabcex: O-antigen LPS transport (extracellular) | H2O + ATP + O-antigen bound to core oligosaccharide lipid A (Synechococcus elongatus 7942) => Phosphate + ADP + H+ + O-antigen bound to core oligosaccharide lipid A (Synechococcus elongatus 7942) | unknown | - | - | -
USHD2: UDP-sugar hydrolase (Synechococcus elongatus 7942) | H2O + UDP-2,3-bis(3-hydroxyhexadecanoyl)glucosamine => 2 H+ + UMP + 2,3-Bis(3-hydroxyhexadecanoyl)-beta-D-glucosaminyl 1-phosphate | unknown | - | - | -
ACMAMT: UDP-N-acetyl-D-mannosamine transferase | UDP-N-acetyl-D-mannosamine + Undecaprenyl diphospho N-acetyl-glucosamine => UDP + H+ + Undecaprenyl-diphospho-N-acetylglucosamine-N-acetylmannosamine | unknown | - | RPE_RS17470 | -
OANTS: O-antigen synthesis (Synechococcus elongatus 7942) | 0.2775 UDPgalactose + 2.2481 GDP-D-mannose + 0.0999 UDPglucose => 0.3774 UDP + 2.2481 GDP + 2.6255 H+ + O-antigen oligosaccharide (Synechococcus elongatus 7942) | unknown | - | RPE_RS24645 | -
OANTIabcpp: O-antigen transport (periplasm) | H2O + ATP + O-antigen oligosaccharide (Synechococcus elongatus 7942) => Phosphate + ADP + H+ + O-antigen oligosaccharide (Synechococcus elongatus 7942) | unknown | - | RPE_RS01130 or RPE_RS01505 or RPE_RS03275 or RPE_RS15585 or RPE_RS15690 or RPE_RS16590 or RPE_RS19265 or RPE_RS21185 | -

Genes: RPE_RS12850, RPE_RS12980, RPE_RS12870, RPE_RS10625, RPE_RS06585, RPE_RS04435, RPE_RS17470, RPE_RS07285, RPE_RS07590, RPE_RS04030, RPE_RS05485, RPE_RS14270, RPE_RS00525, RPE_RS01505, RPE_RS01525, RPE_RS02580, RPE_RS03275, RPE_RS05470, RPE_RS24645, RPE_RS01130, RPE_RS15585, RPE_RS15690, RPE_RS16590, RPE_RS19265, RPE_RS21185